One subsystem of Prevotella melaninogenica ATCC 25845 (Bhagyasri20/ScRNA_seq), a genome-scale metabolic model of Prevotella melaninogenica ATCC 25845: 37 reactions and 40 genes.
The model file names no subsystems; reactions are grouped by the subsystem or pathway that their identifiers have in BiGG, VMH, KEGG or MetaCyc, so a group may be only a fragment of its pathway.

1. Methylmalonyl Coenzyme A Decarboxylase, EC 4.1.1.41, 4.1.1.9
   Proton + (S)-Methylmalonyl Coenzyme A → Carbon dioxide + Propionyl-CoA  (cytosol)
   Genes: g.2241.peg.910

2. Phosphate acetyltransferase, EC 2.3.1.222, 2.3.1.8
   Hydrogenphosphate + Propionyl-CoA → Coenzyme A + Propanoyl phosphate  (cytosol)
   Genes: g.2241.peg.696

3. Propionate kinase, EC 2.7.2.15
   ADP + Propanoyl phosphate ⇌ ATP-energy + Propionate  (cytosol)
   Genes: g.2241.peg.613

4. Hexokinase (D-Mannose:ATP), EC 2.7.1.1, 2.7.1.7
   ATP-energy + D-Mannose → ADP + Proton + D-Mannose 6-phosphate  (cytosol)

5. Mannose-6-Phosphate Isomerase, EC 5.3.1.8
   D-Mannose 6-phosphate ⇌ D-Fructose 6-phosphate  (cytosol)
   Genes: g.2241.peg.1350

6. Phosphomannomutase, EC 5.4.2.8
   D-Mannose 1-phosphate ⇌ D-Mannose 6-phosphate  (cytosol)
   Genes: g.2241.peg.2353

7. Fructose-1-phosphate kinase, EC 2.7.1.56
   ATP-energy + D-Fructose 1-phosphate → ADP + D-Fructose 1,6-bisphosphate + Proton  (cytosol)
   Genes: g.2241.peg.939

8. Phosphofructokinase, EC 2.7.1.11, 2.7.1.144, 2.7.1.56
   ATP-energy + D-Tagatose 6-phosphate → ADP + Proton + D-Tagatose 1,6-biphosphate  (cytosol)
   Genes: g.2241.peg.741 or (g.2241.peg.565 or g.2241.peg.811) or g.2241.peg.939

9. Hexokinase (D-Fructose:ATP), EC 2.7.1.1, 2.7.1.4
   ATP-energy + D-Fructose → ADP + D-Fructose 6-phosphate + Proton  (cytosol)
   Genes: g.2241.peg.598 or g.2241.peg.85

10. N-Acetylneuraminate lyase, EC 4.1.3.3
   N-acetylneuraminate → N-acetyl-D-mannosamine + Pyruvate  (cytosol)
   Genes: g.2241.peg.544 or g.2241.peg.544

11. 2-dehydro-3-deoxy-6-phosphogalactonate aldolase, EC 4.1.2.21, 4.1.2.55
   2-Dehydro-3-deoxy-D-galactonate 6-phosphate ⇌ Glyceraldehyde 3-phosphate + Pyruvate  (cytosol)
   Genes: g.2241.peg.1745

12. Alcohol dehydrogenase (butanol), EC 1.1.1, 1.1.1.-
   Butanol + Nicotinamide adenine dinucleotide ⇌ Butanal + Proton + Nicotinamide adenine dinucleotide - reduced  (cytosol)
   Genes: unknown gene and g.2241.peg.10

13. L-arabinose isomerase, EC 5.3.1.4, 5.3.1.5
   L-arabinose ⇌ L-Ribulose  (cytosol)
   Genes: g.2241.peg.1350

14. Beta-fructofuranosidase, EC 3.2.1.26
   Water + Sucrose 6-phosphate → D-Fructose + D-Glucose 6-phosphate  (cytosol)
   Genes: g.2241.peg.931

15. Xylose isomerase, EC 5.3.1.5
   D-glucose ⇌ D-Fructose  (cytosol)
   Genes: g.2241.peg.311

16. Phosphoglucomutase, EC 5.4.2.2, 5.4.2.5, 5.4.2.8
   D-Glucose 1-phosphate ⇌ D-Glucose 6-phosphate  (cytosol)
   Genes: g.2241.peg.831 or g.2241.peg.621

17. A-galactosidase (melibiose), EC 3.2.1.22
   Water + Melibiose → D-Galactose + D-glucose  (cytosol)

18. B-galactosidase, EC 3.2.1.108, 3.2.1.23
   Water + Lactose → D-Galactose + D-glucose  (cytosol)
   Genes: (g.2241.peg.980 or g.2241.peg.1319 or g.2241.peg.1173 or g.2241.peg.1759) or (g.2241.peg.1759 or g.2241.peg.1319 or g.2241.peg.980 or g.2241.peg.1173)

19. L-ribulose-phosphate 4-epimerase, EC 5.1.3.4
   L-Ribulose 5-phosphate ⇌ D-xylulose 5-phosphate(2-)  (cytosol)
   Genes: g.2241.peg.2030

20. Xylose isomerase, EC 5.3.1.5
   Aldehydo-D-xylose ⇌ D-xylulose  (cytosol)
   Genes: g.2241.peg.311

21. Sucrose hydrolyzing enzyme, EC 2.4.1.10, 2.4.1.4, 2.4.1.9
   Water + Sucrose → D-Fructose + D-glucose  (cytosol)
   Genes: g.2241.peg.335

22. Arabinose-5-phosphate isomerase, EC 5.3.1.13
   D-ribulose 5-phosphate(2-) ⇌ D-Arabinose 5-phosphate  (cytosol)
   Genes: g.2241.peg.1805

23. Glycerol-3-phosphate dehydrogenase (NADP), EC 1.1.1.94
   Glycerol 3-phosphate + Nicotinamide adenine dinucleotide phosphate → Dihydroxyacetone phosphate + Proton + Nicotinamide adenine dinucleotide phosphate - reduced  (cytosol)
   Genes: g.2241.peg.199 or g.2241.peg.199

24. Alkaline Phosphatase, EC 3.1.3, 3.1.3.1, 3.1.3.2
   Dihydroxyacetone phosphate + Water → Glycerone + Hydrogenphosphate  (cytosol)
   Genes: g.2241.peg.21

25. Phosphopentomutase, EC 5.4.2, 5.4.2.2, 5.4.2.7
   Alpha-D-ribose 1-phosphate ⇌ Alpha-D-ribose 5-phosphate  (cytosol)
   Genes: g.2241.peg.621

26. UDPglucose 4-Epimerase, EC 5.1.3.2
   UDPglucose ⇌ UDP-D-galactose(2-)  (cytosol)
   Genes: g.2241.peg.967 or g.2241.peg.2060

27. UDPglucose-Hexose-1-Phosphate Uridylyltransferase, EC 2.7.7.12
   D-galactopyranose 1-phosphate + UDPglucose ⇌ D-Glucose 1-phosphate + UDP-D-galactose(2-)  (cytosol)

28. Amylomaltase (maltotriose), EC 2.4.1.25
   Maltose + Maltotriose → D-glucose + Maltotetraose  (cytosol)
   Genes: g.2241.peg.479

29. Amylomaltase (maltotetraose), EC 2.4.1.25
   Maltose + Maltotetraose → D-glucose + Maltopentaose  (cytosol)
   Genes: g.2241.peg.479

30. Amylomaltase (maltopentaose), EC 2.4.1.25
   Maltose + Maltopentaose → D-glucose + Maltohexaose  (cytosol)
   Genes: g.2241.peg.479

31. Amylomaltase (maltohexaose), EC 2.4.1.25
   Maltose + Maltohexaose → D-glucose + Maltoheptaose  (cytosol)
   Genes: g.2241.peg.479

32. Glucosamine-6-Phosphate Deaminase, EC 3.5.99.6
   D-Glucosamine 6-phosphate + Water → D-Fructose 6-phosphate + Ammonium  (cytosol)
   Genes: g.2241.peg.1100 or g.2241.peg.1921

33. Galactarate dehydratase, EC 4.2.1.42
   D-Galactarate → 5-Dehydro-4-deoxy-D-glucarate + Water  (cytosol)
   Genes: g.2241.peg.46 or g.2241.peg.1986

34. 2-Methylisocitrate Dehydratase, EC 4.2.1.99
   (Z)-but-2-ene-1,2,3-tricarboxylate + Water ⇌ (2S,3R)-3-hydroxybutane-1,2,3-tricarboxylate  (cytosol)
   Genes: g.2241.peg.302

35. 2-Oxobutanoate formate lyase, EC 2.3.1, 2.3.1.54
   2-Oxobutanoate + Coenzyme A → Formate + Propionyl-CoA  (cytosol)
   Genes: g.2241.peg.1691

36. Phosphoglycolate Phosphatase, EC 3.1.3.18
   2-phosphonatoglycolate(3-) + Water → Glycolate + Hydrogenphosphate  (cytosol)
   Genes: g.2241.peg.98 or g.2241.peg.704 or g.2241.peg.1175

37. Gamma-glutamyl-gamma aminobutyric acid dehydrogenase, EC 1.2.1.-
   Gamma-glutamyl-gamma-butyraldehyde + Water + Nicotinamide adenine dinucleotide phosphate ⇌ Gamma-glutamyl-gamma aminobutyric acid + 2 Proton + Nicotinamide adenine dinucleotide phosphate - reduced  (cytosol)
   Genes: g.2241.peg.521

Subsystem: Alternate Carbon Metabolism